EMBL GEMs Staphylococcus xylosus HKUOPL8: Amino acids and related molecules
Organism: Staphylococcus xylosus HKUOPL8
5 reactions and 3 genes.
The model file names no subsystems; reactions are grouped by the subsystem or pathway that their identifiers have in BiGG, VMH, KEGG or MetaCyc, so a group may be only a fragment of its pathway.

1. Gamma glutamyltransferase, EC 3.4.19, 3.4.19.13
   Reduced glutathione + H2O <=> Cys-Gly + L-Glutamate  (extracellular space)
   Genes: DYA11_RS02105 [WP_029378220_1]

2. L methionine R oxide reductase  trdrd
   Reduced thioredoxin + L methionine R oxide => H2O + L-Methionine + Oxidized thioredoxin  (cytosol)
   Genes: msrB [WP_029377291_1]

3. L methionine R oxide  H2O2
   Hydrogen peroxide + L-Methionine => H2O + L methionine R oxide  (cytosol)
   Genes: msrB [WP_029377291_1]

4. L methionine S oxide reductase  H2O2
   Hydrogen peroxide + L-Methionine => H2O + L Methionine S oxide  (cytosol)
   Genes: msrA [WP_029377290_1]

5. L methionine S oxide reductase  trdrd, EC 1.8.4.13, 1.8.4.14
   Reduced thioredoxin + L Methionine S oxide => H2O + L-Methionine + Oxidized thioredoxin  (cytosol)
   Genes: msrA [WP_029377290_1]